A KEGG organism pathway
Organism: Variovorax paradoxus S110 (Prokaryotes > Bacteria > Betaproteobacteria > Variovorax) (part 1 of 10)
Derived from the reference map by orthology, which does not show that the pathway is active here.

## Reaction sequence 1
1. Acetyl-[acyl-carrier protein] + Malonyl-[acyl-carrier protein] <=> Acetoacetyl-[acp]. Acetyl-[acyl-carrier protein] + Malonyl-[acyl-carrier protein] <=> Acetoacetyl-[acp] + CO2 + Acyl-carrier protein (R04355, EC 2.3.1.179, 2.3.1.41). Catalysed by 3-oxoacyl-[acyl-carrier-protein] synthase I: Vapar_0262, Vapar_0539, Vapar_3383; 3-oxoacyl-[acyl-carrier-protein] synthase II: Vapar_0033, Vapar_1393, Vapar_1846.
2. Acetoacetyl-[acp] <=> (3R)-3-Hydroxybutanoyl-[acyl-carrier protein]. (3R)-3-Hydroxybutanoyl-[acyl-carrier protein] + NADP+ <=> Acetoacetyl-[acp] + NADPH + H+ (R04533, EC 1.1.1.100). Catalysed by 3-oxoacyl-[acyl-carrier protein] reductase: Vapar_0624, Vapar_1256, Vapar_1391, Vapar_1499, Vapar_1509, Vapar_1720, Vapar_2678, Vapar_5033, Vapar_5678, Vapar_5771.
3. (3R)-3-Hydroxybutanoyl-[acyl-carrier protein] <=> But-2-enoyl-[acyl-carrier protein]. (3R)-3-Hydroxybutanoyl-[acyl-carrier protein] <=> But-2-enoyl-[acyl-carrier protein] + H2O (R04428, EC 4.2.1.59). Catalysed by 3-hydroxyacyl-[acyl-carrier-protein] dehydratase: Vapar_2610.
4. But-2-enoyl-[acyl-carrier protein] <=> Butyryl-[acp]. Butyryl-[acp] + NAD+ <=> But-2-enoyl-[acyl-carrier protein] + NADH + H+ (R04429, EC 1.3.1.9). Catalysed by enoyl-[acyl-carrier protein] reductase I: Vapar_2740; enoyl-[acyl-carrier protein] reductase / trans-2-enoyl-CoA reductase (NAD+): Vapar_4037. Alternatively: Butyryl-[acp] + NADP+ <=> But-2-enoyl-[acyl-carrier protein] + NADPH + H+ (R04430, EC 1.3.1.10). Catalysed by enoyl-[acyl-carrier protein] reductase I: Vapar_2740.
5. Butyryl-[acp] + Malonyl-[acyl-carrier protein] <=> 3-Oxohexanoyl-[acp]. Butyryl-[acp] + Malonyl-[acyl-carrier protein] <=> 3-Oxohexanoyl-[acp] + CO2 + Acyl-carrier protein (R04952, EC 2.3.1.179, 2.3.1.41). Catalysed by 3-oxoacyl-[acyl-carrier-protein] synthase I: Vapar_0262, Vapar_0539, Vapar_3383; 3-oxoacyl-[acyl-carrier-protein] synthase II: Vapar_0033, Vapar_1393, Vapar_1846.
6. 3-Oxohexanoyl-[acp] <=> (3R)-3-Hydroxyhexanoyl-[acyl-carrier protein]. (3R)-3-Hydroxyhexanoyl-[acyl-carrier protein] + NADP+ <=> 3-Oxohexanoyl-[acp] + NADPH + H+ (R04953, EC 1.1.1.100). Catalysed by 3-oxoacyl-[acyl-carrier protein] reductase: Vapar_0624, Vapar_1256, Vapar_1391, Vapar_1499, Vapar_1509, Vapar_1720, Vapar_2678, Vapar_5033, Vapar_5678, Vapar_5771.
7. (3R)-3-Hydroxyhexanoyl-[acyl-carrier protein] <=> trans-Hex-2-enoyl-[acp]. (3R)-3-Hydroxyhexanoyl-[acyl-carrier protein] <=> trans-Hex-2-enoyl-[acp] + H2O (R04954, EC 4.2.1.59). Catalysed by 3-hydroxyacyl-[acyl-carrier-protein] dehydratase: Vapar_2610.
8. trans-Hex-2-enoyl-[acp] <=> Hexanoyl-[acp]. Hexanoyl-[acp] + NAD+ <=> trans-Hex-2-enoyl-[acp] + NADH + H+ (R04955, EC 1.3.1.9). Catalysed by enoyl-[acyl-carrier protein] reductase I: Vapar_2740; enoyl-[acyl-carrier protein] reductase / trans-2-enoyl-CoA reductase (NAD+): Vapar_4037. Alternatively: Hexanoyl-[acp] + NADP+ <=> trans-Hex-2-enoyl-[acp] + NADPH + H+ (R04956, EC 1.3.1.10). Catalysed by enoyl-[acyl-carrier protein] reductase I: Vapar_2740.
9. Hexanoyl-[acp] + Malonyl-[acyl-carrier protein] <=> 3-Oxooctanoyl-[acp]. Hexanoyl-[acp] + Malonyl-[acyl-carrier protein] <=> 3-Oxooctanoyl-[acp] + CO2 + Acyl-carrier protein (R04957, EC 2.3.1.179, 2.3.1.41). Catalysed by 3-oxoacyl-[acyl-carrier-protein] synthase I: Vapar_0262, Vapar_0539, Vapar_3383; 3-oxoacyl-[acyl-carrier-protein] synthase II: Vapar_0033, Vapar_1393, Vapar_1846.
10. 3-Oxooctanoyl-[acp] <=> (3R)-3-Hydroxyoctanoyl-[acyl-carrier protein]. (3R)-3-Hydroxyoctanoyl-[acyl-carrier protein] + NADP+ <=> 3-Oxooctanoyl-[acp] + NADPH + H+ (R04536, EC 1.1.1.100). Catalysed by 3-oxoacyl-[acyl-carrier protein] reductase: Vapar_0624, Vapar_1256, Vapar_1391, Vapar_1499, Vapar_1509, Vapar_1720, Vapar_2678, Vapar_5033, Vapar_5678, Vapar_5771.
11. (3R)-3-Hydroxyoctanoyl-[acyl-carrier protein] <=> trans-Oct-2-enoyl-[acp]. (3R)-3-Hydroxyoctanoyl-[acyl-carrier protein] <=> trans-Oct-2-enoyl-[acp] + H2O (R04537, EC 4.2.1.59). Catalysed by 3-hydroxyacyl-[acyl-carrier-protein] dehydratase: Vapar_2610.
12. trans-Oct-2-enoyl-[acp] <=> Octanoyl-[acp]. Octanoyl-[acp] + NAD+ <=> trans-Oct-2-enoyl-[acp] + NADH + H+ (R04958, EC 1.3.1.9). Catalysed by enoyl-[acyl-carrier protein] reductase I: Vapar_2740; enoyl-[acyl-carrier protein] reductase / trans-2-enoyl-CoA reductase (NAD+): Vapar_4037. Alternatively: Octanoyl-[acp] + NADP+ <=> trans-Oct-2-enoyl-[acp] + NADPH + H+ (R04959, EC 1.3.1.10). Catalysed by enoyl-[acyl-carrier protein] reductase I: Vapar_2740.
13. Octanoyl-[acp] + Malonyl-[acyl-carrier protein] <=> 3-Oxodecanoyl-[acp]. Octanoyl-[acp] + Malonyl-[acyl-carrier protein] <=> 3-Oxodecanoyl-[acp] + CO2 + Acyl-carrier protein (R04960, EC 2.3.1.179, 2.3.1.41). Catalysed by 3-oxoacyl-[acyl-carrier-protein] synthase I: Vapar_0262, Vapar_0539, Vapar_3383; 3-oxoacyl-[acyl-carrier-protein] synthase II: Vapar_0033, Vapar_1393, Vapar_1846.
14. 3-Oxodecanoyl-[acp] <=> (3R)-3-Hydroxydecanoyl-[acyl-carrier protein]. (3R)-3-Hydroxydecanoyl-[acyl-carrier protein] + NADP+ <=> 3-Oxodecanoyl-[acp] + NADPH (R04534, EC 1.1.1.100). Catalysed by 3-oxoacyl-[acyl-carrier protein] reductase: Vapar_0624, Vapar_1256, Vapar_1391, Vapar_1499, Vapar_1509, Vapar_1720, Vapar_2678, Vapar_5033, Vapar_5678, Vapar_5771.
15. (3R)-3-Hydroxydecanoyl-[acyl-carrier protein] <=> trans-Dec-2-enoyl-[acp]. (3R)-3-Hydroxydecanoyl-[acyl-carrier protein] <=> trans-Dec-2-enoyl-[acp] + H2O (R04535, EC 4.2.1.59). Catalysed by 3-hydroxyacyl-[acyl-carrier-protein] dehydratase: Vapar_2610.
16. trans-Dec-2-enoyl-[acp] <=> Decanoyl-[acp]. Decanoyl-[acp] + NAD+ <=> trans-Dec-2-enoyl-[acp] + NADH + H+ (R04961, EC 1.3.1.9). Catalysed by enoyl-[acyl-carrier protein] reductase I: Vapar_2740; enoyl-[acyl-carrier protein] reductase / trans-2-enoyl-CoA reductase (NAD+): Vapar_4037. Alternatively: Decanoyl-[acp] + NADP+ <=> trans-Dec-2-enoyl-[acp] + NADPH + H+ (R04962, EC 1.3.1.10). Catalysed by enoyl-[acyl-carrier protein] reductase I: Vapar_2740.
17. Decanoyl-[acp] + Malonyl-[acyl-carrier protein] <=> 3-Oxododecanoyl-[acp]. Decanoyl-[acp] + Malonyl-[acyl-carrier protein] <=> 3-Oxododecanoyl-[acp] + CO2 + Acyl-carrier protein (R04963, EC 2.3.1.179, 2.3.1.41). Catalysed by 3-oxoacyl-[acyl-carrier-protein] synthase I: Vapar_0262, Vapar_0539, Vapar_3383; 3-oxoacyl-[acyl-carrier-protein] synthase II: Vapar_0033, Vapar_1393, Vapar_1846.
18. 3-Oxododecanoyl-[acp] <=> (3R)-3-Hydroxydodecanoyl-[acyl-carrier protein]. (3R)-3-Hydroxydodecanoyl-[acyl-carrier protein] + NADP+ <=> 3-Oxododecanoyl-[acp] + NADPH + H+ (R04964, EC 1.1.1.100). Catalysed by 3-oxoacyl-[acyl-carrier protein] reductase: Vapar_0624, Vapar_1256, Vapar_1391, Vapar_1499, Vapar_1509, Vapar_1720, Vapar_2678, Vapar_5033, Vapar_5678, Vapar_5771.
19. (3R)-3-Hydroxydodecanoyl-[acyl-carrier protein] <=> trans-Dodec-2-enoyl-[acp]. (3R)-3-Hydroxydodecanoyl-[acyl-carrier protein] <=> trans-Dodec-2-enoyl-[acp] + H2O (R04965, EC 4.2.1.59). Catalysed by 3-hydroxyacyl-[acyl-carrier-protein] dehydratase: Vapar_2610.
20. trans-Dodec-2-enoyl-[acp] <=> Dodecanoyl-[acyl-carrier protein]. Dodecanoyl-[acyl-carrier protein] + NAD+ <=> trans-Dodec-2-enoyl-[acp] + NADH + H+ (R04724, EC 1.3.1.9). Catalysed by enoyl-[acyl-carrier protein] reductase I: Vapar_2740; enoyl-[acyl-carrier protein] reductase / trans-2-enoyl-CoA reductase (NAD+): Vapar_4037. Alternatively: Dodecanoyl-[acyl-carrier protein] + NADP+ <=> trans-Dodec-2-enoyl-[acp] + NADPH + H+ (R04725, EC 1.3.1.10). Catalysed by enoyl-[acyl-carrier protein] reductase I: Vapar_2740.
21. Dodecanoyl-[acyl-carrier protein] + Malonyl-[acyl-carrier protein] <=> 3-Oxotetradecanoyl-[acp]. Dodecanoyl-[acyl-carrier protein] + Malonyl-[acyl-carrier protein] <=> 3-Oxotetradecanoyl-[acp] + CO2 + Acyl-carrier protein (R04726, EC 2.3.1.179, 2.3.1.41). Catalysed by 3-oxoacyl-[acyl-carrier-protein] synthase I: Vapar_0262, Vapar_0539, Vapar_3383; 3-oxoacyl-[acyl-carrier-protein] synthase II: Vapar_0033, Vapar_1393, Vapar_1846.
22. 3-Oxotetradecanoyl-[acp] <=> (3R)-3-Hydroxytetradecanoyl-[acyl-carrier protein]. (3R)-3-Hydroxytetradecanoyl-[acyl-carrier protein] + NADP+ <=> 3-Oxotetradecanoyl-[acp] + NADPH + H+ (R04566, EC 1.1.1.100). Catalysed by 3-oxoacyl-[acyl-carrier protein] reductase: Vapar_0624, Vapar_1256, Vapar_1391, Vapar_1499, Vapar_1509, Vapar_1720, Vapar_2678, Vapar_5033, Vapar_5678, Vapar_5771.
23. (3R)-3-Hydroxytetradecanoyl-[acyl-carrier protein] <=> trans-Tetradec-2-enoyl-[acp]. (3R)-3-Hydroxytetradecanoyl-[acyl-carrier protein] <=> trans-Tetradec-2-enoyl-[acp] + H2O (R04568, EC 4.2.1.59). Catalysed by 3-hydroxyacyl-[acyl-carrier-protein] dehydratase: Vapar_2610.
24. trans-Tetradec-2-enoyl-[acp] <=> Tetradecanoyl-[acp]. Tetradecanoyl-[acp] + NAD+ <=> trans-Tetradec-2-enoyl-[acp] + NADH + H+ (R04966, EC 1.3.1.9). Catalysed by enoyl-[acyl-carrier protein] reductase I: Vapar_2740; enoyl-[acyl-carrier protein] reductase / trans-2-enoyl-CoA reductase (NAD+): Vapar_4037. Alternatively: Tetradecanoyl-[acp] + NADP+ <=> trans-Tetradec-2-enoyl-[acp] + NADPH + H+ (R04967, EC 1.3.1.10). Catalysed by enoyl-[acyl-carrier protein] reductase I: Vapar_2740.
25. Tetradecanoyl-[acp] + Malonyl-[acyl-carrier protein] <=> 3-Oxohexadecanoyl-[acp]. Tetradecanoyl-[acp] + Malonyl-[acyl-carrier protein] <=> 3-Oxohexadecanoyl-[acp] + CO2 + Acyl-carrier protein (R04968, EC 2.3.1.179, 2.3.1.41). Catalysed by 3-oxoacyl-[acyl-carrier-protein] synthase I: Vapar_0262, Vapar_0539, Vapar_3383; 3-oxoacyl-[acyl-carrier-protein] synthase II: Vapar_0033, Vapar_1393, Vapar_1846.
26. 3-Oxohexadecanoyl-[acp] <=> (3R)-3-Hydroxypalmitoyl-[acyl-carrier protein]. (3R)-3-Hydroxypalmitoyl-[acyl-carrier protein] + NADP+ <=> 3-Oxohexadecanoyl-[acp] + NADPH + H+ (R04543, EC 1.1.1.100). Catalysed by 3-oxoacyl-[acyl-carrier protein] reductase: Vapar_0624, Vapar_1256, Vapar_1391, Vapar_1499, Vapar_1509, Vapar_1720, Vapar_2678, Vapar_5033, Vapar_5678, Vapar_5771.
27. (3R)-3-Hydroxypalmitoyl-[acyl-carrier protein] <=> trans-Hexadec-2-enoyl-[acp]. (3R)-3-Hydroxypalmitoyl-[acyl-carrier protein] <=> trans-Hexadec-2-enoyl-[acp] + H2O (R04544, EC 4.2.1.59). Catalysed by 3-hydroxyacyl-[acyl-carrier-protein] dehydratase: Vapar_2610.
28. trans-Hexadec-2-enoyl-[acp] <=> Hexadecanoyl-[acp]. Hexadecanoyl-[acp] + NAD+ <=> trans-Hexadec-2-enoyl-[acp] + NADH + H+ (R04969, EC 1.3.1.9). Catalysed by enoyl-[acyl-carrier protein] reductase I: Vapar_2740; enoyl-[acyl-carrier protein] reductase / trans-2-enoyl-CoA reductase (NAD+): Vapar_4037. Alternatively: Hexadecanoyl-[acp] + NADP+ <=> trans-Hexadec-2-enoyl-[acp] + NADPH + H+ (R04970, EC 1.3.1.10). Catalysed by enoyl-[acyl-carrier protein] reductase I: Vapar_2740.

## Reaction sequence 2
1. Palmitoyl-CoA <=> trans-Hexadec-2-enoyl-CoA. Palmitoyl-CoA + FAD <=> trans-Hexadec-2-enoyl-CoA + FADH2 (R01279, EC 1.3.8.7, 1.3.8.8, 1.3.99.-). Catalysed by acyl-CoA dehydrogenase: Vapar_1312, Vapar_2628, Vapar_4712, Vapar_5041, Vapar_6158, Vapar_6219; long-chain-acyl-CoA dehydrogenase: Vapar_0443, Vapar_5772; acyl-CoA dehydrogenase: Vapar_1437.
2. trans-Hexadec-2-enoyl-CoA <=> (S)-3-Hydroxyhexadecanoyl-CoA. (S)-3-Hydroxyhexadecanoyl-CoA <=> trans-Hexadec-2-enoyl-CoA + H2O (R04738, EC 4.2.1.17). Catalysed by enoyl-CoA hydratase: Vapar_4646; 3-hydroxyacyl-CoA dehydrogenase / enoyl-CoA hydratase / 3-hydroxybutyryl-CoA epimerase: Vapar_5874.
3. (S)-3-Hydroxyhexadecanoyl-CoA <=> 3-Oxopalmitoyl-CoA. (S)-3-Hydroxyhexadecanoyl-CoA + NAD+ <=> 3-Oxopalmitoyl-CoA + NADH + H+ (R04737, EC 1.1.1.35). Catalysed by 3-hydroxyacyl-CoA dehydrogenase / enoyl-CoA hydratase / 3-hydroxybutyryl-CoA epimerase: Vapar_5874; 3-hydroxyacyl-CoA dehydrogenase: Vapar_0812, Vapar_0844, Vapar_2925.
4. 3-Oxopalmitoyl-CoA <=> Tetradecanoyl-CoA + Acetyl-CoA. Tetradecanoyl-CoA + Acetyl-CoA <=> CoA + 3-Oxopalmitoyl-CoA (R03991, EC 2.3.1.16). Catalysed by acetyl-CoA acyltransferase: Vapar_0814, Vapar_3455.
5. Tetradecanoyl-CoA <=> trans-Tetradec-2-enoyl-CoA. Tetradecanoyl-CoA + FAD <=> trans-Tetradec-2-enoyl-CoA + FADH2 (R03990, EC 1.3.8.7, 1.3.8.8, 1.3.99.-). Catalysed by acyl-CoA dehydrogenase: Vapar_1312, Vapar_2628, Vapar_4712, Vapar_5041, Vapar_6158, Vapar_6219; long-chain-acyl-CoA dehydrogenase: Vapar_0443, Vapar_5772; acyl-CoA dehydrogenase: Vapar_1437.
6. trans-Tetradec-2-enoyl-CoA <=> (S)-3-Hydroxytetradecanoyl-CoA. (S)-3-Hydroxytetradecanoyl-CoA <=> trans-Tetradec-2-enoyl-CoA + H2O (R04740, EC 4.2.1.17). Catalysed by enoyl-CoA hydratase: Vapar_4646; 3-hydroxyacyl-CoA dehydrogenase / enoyl-CoA hydratase / 3-hydroxybutyryl-CoA epimerase: Vapar_5874.
7. (S)-3-Hydroxytetradecanoyl-CoA <=> 3-Oxotetradecanoyl-CoA. (S)-3-Hydroxytetradecanoyl-CoA + NAD+ <=> 3-Oxotetradecanoyl-CoA + NADH (R04739, EC 1.1.1.35). Catalysed by 3-hydroxyacyl-CoA dehydrogenase / enoyl-CoA hydratase / 3-hydroxybutyryl-CoA epimerase: Vapar_5874; 3-hydroxyacyl-CoA dehydrogenase: Vapar_0812, Vapar_0844, Vapar_2925.
8. 3-Oxotetradecanoyl-CoA <=> Lauroyl-CoA + Acetyl-CoA. Lauroyl-CoA + Acetyl-CoA <=> CoA + 3-Oxotetradecanoyl-CoA (R03858, EC 2.3.1.16). Catalysed by acetyl-CoA acyltransferase: Vapar_0814, Vapar_3455.
9. Lauroyl-CoA <=> 2-trans-Dodecenoyl-CoA. Lauroyl-CoA + FAD <=> 2-trans-Dodecenoyl-CoA + FADH2 (R03857, EC 1.3.8.7, 1.3.8.8, 1.3.99.-). Catalysed by acyl-CoA dehydrogenase: Vapar_1312, Vapar_2628, Vapar_4712, Vapar_5041, Vapar_6158, Vapar_6219; long-chain-acyl-CoA dehydrogenase: Vapar_0443, Vapar_5772; acyl-CoA dehydrogenase: Vapar_1437.
10. 2-trans-Dodecenoyl-CoA <=> (S)-3-Hydroxydodecanoyl-CoA. (S)-3-Hydroxydodecanoyl-CoA <=> 2-trans-Dodecenoyl-CoA + H2O (R04170, EC 4.2.1.17). Catalysed by enoyl-CoA hydratase: Vapar_4646; 3-hydroxyacyl-CoA dehydrogenase / enoyl-CoA hydratase / 3-hydroxybutyryl-CoA epimerase: Vapar_5874.
11. (S)-3-Hydroxydodecanoyl-CoA <=> 3-Oxododecanoyl-CoA. (S)-3-Hydroxydodecanoyl-CoA + NAD+ <=> 3-Oxododecanoyl-CoA + NADH + H+ (R04741, EC 1.1.1.35). Catalysed by 3-hydroxyacyl-CoA dehydrogenase / enoyl-CoA hydratase / 3-hydroxybutyryl-CoA epimerase: Vapar_5874; 3-hydroxyacyl-CoA dehydrogenase: Vapar_0812, Vapar_0844, Vapar_2925.
12. 3-Oxododecanoyl-CoA <=> Decanoyl-CoA + Acetyl-CoA. Decanoyl-CoA + Acetyl-CoA <=> CoA + 3-Oxododecanoyl-CoA (R04742, EC 2.3.1.16). Catalysed by acetyl-CoA acyltransferase: Vapar_0814, Vapar_3455.
13. Decanoyl-CoA <=> trans-Dec-2-enoyl-CoA. Decanoyl-CoA + FAD <=> trans-Dec-2-enoyl-CoA + FADH2 (R04754, EC 1.3.8.7, 1.3.8.8, 1.3.99.-). Catalysed by acyl-CoA dehydrogenase: Vapar_1312, Vapar_2628, Vapar_4712, Vapar_5041, Vapar_6158, Vapar_6219; long-chain-acyl-CoA dehydrogenase: Vapar_0443, Vapar_5772; acyl-CoA dehydrogenase: Vapar_1437.
14. trans-Dec-2-enoyl-CoA <=> (S)-Hydroxydecanoyl-CoA. (S)-Hydroxydecanoyl-CoA <=> trans-Dec-2-enoyl-CoA + H2O (R04744, EC 4.2.1.17). Catalysed by enoyl-CoA hydratase: Vapar_4646; 3-hydroxyacyl-CoA dehydrogenase / enoyl-CoA hydratase / 3-hydroxybutyryl-CoA epimerase: Vapar_5874.
15. (S)-Hydroxydecanoyl-CoA <=> 3-Oxodecanoyl-CoA. (S)-Hydroxydecanoyl-CoA + NAD+ <=> 3-Oxodecanoyl-CoA + NADH + H+ (R04743, EC 1.1.1.35). Catalysed by 3-hydroxyacyl-CoA dehydrogenase: Vapar_0812, Vapar_0844, Vapar_2925.
16. 3-Oxodecanoyl-CoA <=> Octanoyl-CoA + Acetyl-CoA. Octanoyl-CoA + Acetyl-CoA <=> CoA + 3-Oxodecanoyl-CoA (R03778, EC 2.3.1.16). Catalysed by acetyl-CoA acyltransferase: Vapar_0814, Vapar_3455.
17. Octanoyl-CoA <=> trans-Oct-2-enoyl-CoA. Octanoyl-CoA + FAD <=> trans-Oct-2-enoyl-CoA + FADH2 (R03777, EC 1.3.8.7, 1.3.8.8, 1.3.99.-). Catalysed by acyl-CoA dehydrogenase: Vapar_1312, Vapar_2628, Vapar_4712, Vapar_5041, Vapar_6158, Vapar_6219; long-chain-acyl-CoA dehydrogenase: Vapar_0443, Vapar_5772; acyl-CoA dehydrogenase: Vapar_1437.
18. trans-Oct-2-enoyl-CoA <=> (S)-3-Hydroxyoctanoyl-CoA. (S)-3-Hydroxyoctanoyl-CoA <=> trans-Oct-2-enoyl-CoA + H2O (R04746, EC 4.2.1.17). Catalysed by enoyl-CoA hydratase: Vapar_4646; 3-hydroxyacyl-CoA dehydrogenase / enoyl-CoA hydratase / 3-hydroxybutyryl-CoA epimerase: Vapar_5874.
19. (S)-3-Hydroxyoctanoyl-CoA <=> 3-Oxooctanoyl-CoA. (S)-3-Hydroxyoctanoyl-CoA + NAD+ <=> 3-Oxooctanoyl-CoA + NADH + H+ (R04745, EC 1.1.1.35). Catalysed by 3-hydroxyacyl-CoA dehydrogenase / enoyl-CoA hydratase / 3-hydroxybutyryl-CoA epimerase: Vapar_5874; 3-hydroxyacyl-CoA dehydrogenase: Vapar_0812, Vapar_0844, Vapar_2925.
20. 3-Oxooctanoyl-CoA <=> Hexanoyl-CoA + Acetyl-CoA. Hexanoyl-CoA + Acetyl-CoA <=> CoA + 3-Oxooctanoyl-CoA (R04747, EC 2.3.1.16). Catalysed by acetyl-CoA acyltransferase: Vapar_0814, Vapar_3455.
21. Hexanoyl-CoA <=> trans-Hex-2-enoyl-CoA. Hexanoyl-CoA + FAD <=> trans-Hex-2-enoyl-CoA + FADH2 (R04751, EC 1.3.8.1, 1.3.8.7, 1.3.8.8, 1.3.99.-). Catalysed by butyryl-CoA dehydrogenase: Vapar_4730; acyl-CoA dehydrogenase: Vapar_1312, Vapar_2628, Vapar_4712, Vapar_5041, Vapar_6158, Vapar_6219; long-chain-acyl-CoA dehydrogenase: Vapar_0443, Vapar_5772; acyl-CoA dehydrogenase: Vapar_1437.
22. trans-Hex-2-enoyl-CoA <=> (S)-Hydroxyhexanoyl-CoA. (S)-Hydroxyhexanoyl-CoA <=> trans-Hex-2-enoyl-CoA + H2O (R04749, EC 4.2.1.17). Catalysed by enoyl-CoA hydratase: Vapar_4646; 3-hydroxyacyl-CoA dehydrogenase / enoyl-CoA hydratase / 3-hydroxybutyryl-CoA epimerase: Vapar_5874.
23. (S)-Hydroxyhexanoyl-CoA <=> 3-Oxohexanoyl-CoA. (S)-Hydroxyhexanoyl-CoA + NAD+ <=> 3-Oxohexanoyl-CoA + NADH + H+ (R04748, EC 1.1.1.35). Catalysed by 3-hydroxyacyl-CoA dehydrogenase / enoyl-CoA hydratase / 3-hydroxybutyryl-CoA epimerase: Vapar_5874; 3-hydroxyacyl-CoA dehydrogenase: Vapar_0812, Vapar_0844, Vapar_2925.
24. 3-Oxohexanoyl-CoA <=> Butanoyl-CoA + Acetyl-CoA. Acetyl-CoA + Butanoyl-CoA <=> CoA + 3-Oxohexanoyl-CoA (R01177, EC 2.3.1.16, 2.3.1.9). Catalysed by acetyl-CoA C-acetyltransferase: Vapar_0445, Vapar_0843, Vapar_1841, Vapar_2023, Vapar_2923, Vapar_4732, Vapar_5341, Vapar_5357, Vapar_5670, Vapar_5873; acetyl-CoA acyltransferase: Vapar_0814, Vapar_3455.
25. Butanoyl-CoA <=> Crotonoyl-CoA. Butanoyl-CoA + FAD <=> FADH2 + Crotonoyl-CoA (R01175, EC 1.3.8.1, 1.3.8.7, 1.3.99.-). Catalysed by butyryl-CoA dehydrogenase: Vapar_4730; acyl-CoA dehydrogenase: Vapar_1312, Vapar_2628, Vapar_4712, Vapar_5041, Vapar_6158, Vapar_6219; acyl-CoA dehydrogenase: Vapar_1437.
26. Crotonoyl-CoA <=> (S)-3-Hydroxybutanoyl-CoA. (S)-3-Hydroxybutanoyl-CoA <=> Crotonoyl-CoA + H2O (R03026, EC 4.2.1.17). Catalysed by enoyl-CoA hydratase: Vapar_4646; 3-hydroxyacyl-CoA dehydrogenase / enoyl-CoA hydratase / 3-hydroxybutyryl-CoA epimerase: Vapar_5874.
27. (S)-3-Hydroxybutanoyl-CoA <=> Acetoacetyl-CoA. (S)-3-Hydroxybutanoyl-CoA + NAD+ <=> Acetoacetyl-CoA + NADH + H+ (R01975, EC 1.1.1.35). Catalysed by 3-hydroxyacyl-CoA dehydrogenase / enoyl-CoA hydratase / 3-hydroxybutyryl-CoA epimerase: Vapar_5874; 3-hydroxyacyl-CoA dehydrogenase: Vapar_0812, Vapar_0844, Vapar_2925.
28. Acetoacetyl-CoA <=> Acetyl-CoA. 2 Acetyl-CoA <=> CoA + Acetoacetyl-CoA (R00238, EC 2.3.1.16, 2.3.1.9). Catalysed by acetyl-CoA C-acetyltransferase: Vapar_0445, Vapar_0843, Vapar_1841, Vapar_2023, Vapar_2923, Vapar_4732, Vapar_5341, Vapar_5357, Vapar_5670, Vapar_5873; acetyl-CoA acyltransferase: Vapar_0814, Vapar_3455.

## Reaction sequence 3
1. Acetyl-CoA + Oxaloacetate <=> Citrate. Citrate + CoA <=> Acetyl-CoA + H2O + Oxaloacetate (R00351, EC 2.3.3.1). Catalysed by citrate synthase: Vapar_1313, Vapar_1425, Vapar_4823, Vapar_5653, Vapar_5753.
2. Citrate <=> Isocitrate. Citrate <=> cis-Aconitate + H2O (R01325, EC 4.2.1.3). Catalysed by aconitate hydratase: Vapar_1440, Vapar_6188; aconitate hydratase 2 / 2-methylisocitrate dehydratase: Vapar_1436. Then: Isocitrate <=> cis-Aconitate + H2O (R01900, EC 4.2.1.3). Catalysed by aconitate hydratase: Vapar_1440, Vapar_6188; aconitate hydratase 2 / 2-methylisocitrate dehydratase: Vapar_1436. Alternatively: Citrate <=> Isocitrate (R01324, EC 4.2.1.3). Catalysed by aconitate hydratase: Vapar_1440, Vapar_6188; aconitate hydratase 2 / 2-methylisocitrate dehydratase: Vapar_1436.
3. Isocitrate <=> 2-Oxoglutarate. Isocitrate + NADP+ <=> Oxalosuccinate + NADPH + H+ (R01899, EC 1.1.1.42). Catalysed by isocitrate dehydrogenase: Vapar_2649. Then: Oxalosuccinate <=> 2-Oxoglutarate + CO2 (R00268, EC 1.1.1.42). Catalysed by isocitrate dehydrogenase: Vapar_2649. Alternatively: Isocitrate + NADP+ <=> 2-Oxoglutarate + CO2 + NADPH + H+ (R00267, EC 1.1.1.42). Catalysed by isocitrate dehydrogenase: Vapar_2649. Alternatively: Isocitrate + NAD+ <=> 2-Oxoglutarate + CO2 + NADH + H+ (R00709, EC 1.1.1.41). Catalysed by isocitrate dehydrogenase (NAD+): Vapar_4079.
4. 2-Oxoglutarate + Enzyme N6-(lipoyl)lysine => [Dihydrolipoyllysine-residue succinyltransferase] S-succinyldihydrolipoyllysine. 2-Oxoglutarate + Thiamin diphosphate <=> 3-Carboxy-1-hydroxypropyl-ThPP + CO2 (R00621, EC 1.2.4.2). Catalysed by 2-oxoglutarate dehydrogenase E1 component: Vapar_2171. Then: 3-Carboxy-1-hydroxypropyl-ThPP + Enzyme N6-(lipoyl)lysine <=> [Dihydrolipoyllysine-residue succinyltransferase] S-succinyldihydrolipoyllysine + Thiamin diphosphate (R03316, EC 1.2.4.2). Catalysed by 2-oxoglutarate dehydrogenase E1 component: Vapar_2171. Alternatively: 2-Oxoglutarate + Enzyme N6-(lipoyl)lysine <=> [Dihydrolipoyllysine-residue succinyltransferase] S-succinyldihydrolipoyllysine + CO2 (R01700, EC 1.2.4.2). Catalysed by 2-oxoglutarate dehydrogenase E1 component: Vapar_2171.
5. [Dihydrolipoyllysine-residue succinyltransferase] S-succinyldihydrolipoyllysine => Succinyl-CoA + Enzyme N6-(dihydrolipoyl)lysine. Succinyl-CoA + Enzyme N6-(dihydrolipoyl)lysine <=> CoA + [Dihydrolipoyllysine-residue succinyltransferase] S-succinyldihydrolipoyllysine (R02570, EC 2.3.1.61). Catalysed by 2-oxoglutarate dehydrogenase E2 component (dihydrolipoamide succinyltransferase): Vapar_2172.
6. Enzyme N6-(dihydrolipoyl)lysine <=> Enzyme N6-(lipoyl)lysine. Enzyme N6-(dihydrolipoyl)lysine + NAD+ <=> Enzyme N6-(lipoyl)lysine + NADH + H+ (R07618, EC 1.8.1.4). Catalysed by dihydrolipoyl dehydrogenase: Vapar_2165, Vapar_2173, Vapar_5336.
  Alternative to steps 4-5: 2-Oxoglutarate <=> Succinyl-CoA. 2 Reduced ferredoxin + Succinyl-CoA + CO2 + 2 H+ <=> 2 Oxidized ferredoxin + 2-Oxoglutarate + CoA (R01197, EC 1.2.7.11, 1.2.7.3). Catalysed by 2-oxoglutarate/2-oxoacid ferredoxin oxidoreductase subunit alpha: Vapar_5478; 2-oxoglutarate/2-oxoacid ferredoxin oxidoreductase subunit beta: Vapar_5477.
7. Succinyl-CoA <=> Succinate. ATP + Succinate + CoA <=> ADP + Orthophosphate + Succinyl-CoA (R00405, EC 6.2.1.5). Catalysed by succinyl-CoA synthetase alpha subunit: Vapar_4481, Vapar_5191; succinyl-CoA synthetase beta subunit: Vapar_4482, Vapar_5192.
8. Succinate <=> Fumarate. Quinone + Succinate <=> Hydroquinone + Fumarate (R02164, EC 1.3.5.1). Catalysed by succinate dehydrogenase flavoprotein subunit: Vapar_1428; succinate dehydrogenase iron-sulfur subunit: Vapar_1427; succinate dehydrogenase cytochrome b subunit: Vapar_1430; succinate dehydrogenase membrane anchor subunit: Vapar_1429; succinate dehydrogenase flavoprotein subunit: Vapar_5615; succinate dehydrogenase iron-sulfur subunit: Vapar_5618; succinate dehydrogenase subunit C: Vapar_5617; succinate dehydrogenase subunit D: Vapar_5616.
9. Fumarate <=> (S)-Malate. (S)-Malate <=> Fumarate + H2O (R01082, EC 4.2.1.2). Catalysed by fumarate hydratase, class I: Vapar_2518; fumarate hydratase, class II: Vapar_2522.
10. (S)-Malate <=> Oxaloacetate. (S)-Malate + NAD+ <=> Oxaloacetate + NADH + H+ (R00342, EC 1.1.1.37). Catalysed by malate dehydrogenase: Vapar_1432.

## Reaction sequence 4
1. CO2 + D-Ribulose 1,5-bisphosphate <=> 3-Phospho-D-glycerate. D-Ribulose 1,5-bisphosphate + CO2 + H2O <=> 2 3-Phospho-D-glycerate (R00024, EC 4.1.1.39). Catalysed by ribulose-bisphosphate carboxylase large chain: Vapar_3032; ribulose-bisphosphate carboxylase small chain: Vapar_3031.
2. 3-Phospho-D-glycerate <=> 3-Phospho-D-glyceroyl phosphate. ATP + 3-Phospho-D-glycerate <=> ADP + 3-Phospho-D-glyceroyl phosphate (R01512, EC 2.7.2.3). Catalysed by phosphoglycerate kinase: Vapar_3023, Vapar_5101.
3. 3-Phospho-D-glyceroyl phosphate <=> D-Glyceraldehyde 3-phosphate. D-Glyceraldehyde 3-phosphate + Orthophosphate + NAD+ <=> 3-Phospho-D-glyceroyl phosphate + NADH + H+ (R01061, EC 1.2.1.12). Catalysed by glyceraldehyde 3-phosphate dehydrogenase (phosphorylating): Vapar_5258.
4. D-Glyceraldehyde 3-phosphate <=> Glycerone phosphate (R01015, EC 5.3.1.1). Catalysed by triosephosphate isomerase (TIM): Vapar_3512.
5. D-Glyceraldehyde 3-phosphate + Glycerone phosphate <=> D-Fructose 1,6-bisphosphate. D-Fructose 1,6-bisphosphate <=> Glycerone phosphate + D-Glyceraldehyde 3-phosphate (R01068, EC 4.1.2.13). Catalysed by fructose-bisphosphate aldolase, class I: Vapar_2993; fructose-bisphosphate aldolase, class II: Vapar_3022, Vapar_5097.
6. D-Fructose 1,6-bisphosphate <=> D-Fructose 6-phosphate. D-Fructose 1,6-bisphosphate + H2O <=> D-Fructose 6-phosphate + Orthophosphate (R00762, EC 3.1.3.11). Catalysed by fructose-1,6-bisphosphatase I / sedoheptulose-1,7-bisphosphatase: Vapar_3026; fructose-1,6-bisphosphatase I: Vapar_3795.
7. D-Fructose 6-phosphate + D-Glyceraldehyde 3-phosphate <=> D-Erythrose 4-phosphate + D-Xylulose 5-phosphate (R01067, EC 2.2.1.1). Catalysed by transketolase: Vapar_3024, Vapar_3311, Vapar_3312, Vapar_5259.
8. D-Erythrose 4-phosphate + Glycerone phosphate <=> Sedoheptulose 1,7-bisphosphate. Sedoheptulose 1,7-bisphosphate <=> Glycerone phosphate + D-Erythrose 4-phosphate (R01829, EC 4.1.2.13). Catalysed by fructose-bisphosphate aldolase, class I: Vapar_2993; fructose-bisphosphate aldolase, class II: Vapar_3022, Vapar_5097.
9. From the product of step 7: D-Erythrose 4-phosphate + D-Fructose 6-phosphate <=> Sedoheptulose 7-phosphate + D-Glyceraldehyde 3-phosphate. Sedoheptulose 7-phosphate + D-Glyceraldehyde 3-phosphate <=> D-Erythrose 4-phosphate + D-Fructose 6-phosphate (R08575, EC 2.2.1.2). Catalysed by transaldolase: Vapar_1102.
10. From the product of step 8: Sedoheptulose 1,7-bisphosphate <=> Sedoheptulose 7-phosphate. Sedoheptulose 1,7-bisphosphate + H2O <=> Sedoheptulose 7-phosphate + Orthophosphate (R01845, EC 3.1.3.11, 3.1.3.37). Catalysed by fructose-1,6-bisphosphatase I / sedoheptulose-1,7-bisphosphatase: Vapar_3026.
11. Sedoheptulose 7-phosphate + D-Glyceraldehyde 3-phosphate <=> D-Ribose 5-phosphate + D-Xylulose 5-phosphate (R01641, EC 2.2.1.1). Catalysed by transketolase: Vapar_3024, Vapar_3311, Vapar_3312, Vapar_5259.
12. D-Ribose 5-phosphate <=> D-Ribulose 5-phosphate (R01056, EC 5.3.1.6). Catalysed by ribose 5-phosphate isomerase A: Vapar_2156.
13. From the product of step 11: D-Xylulose 5-phosphate <=> D-Ribulose 5-phosphate. D-Ribulose 5-phosphate <=> D-Xylulose 5-phosphate (R01529, EC 5.1.3.1). Catalysed by ribulose-phosphate 3-epimerase: Vapar_0494, Vapar_3028.
14. D-Ribulose 5-phosphate <=> D-Ribulose 1,5-bisphosphate. ATP + D-Ribulose 5-phosphate <=> ADP + D-Ribulose 1,5-bisphosphate (R01523, EC 2.7.1.19). Catalysed by phosphoribulokinase: Vapar_3025.

## Reaction sequence 5 (genes listed for only part of it)
1. GTP <=> Formamidopyrimidine nucleoside triphosphate. GTP + H2O <=> Formamidopyrimidine nucleoside triphosphate (R00428, EC 3.5.4.16). Catalysed by GTP cyclohydrolase IA: Vapar_4119.
2. Formamidopyrimidine nucleoside triphosphate <=> 2,5-Diaminopyrimidine nucleoside triphosphate. Formamidopyrimidine nucleoside triphosphate + H2O <=> 2,5-Diaminopyrimidine nucleoside triphosphate + Formate (R05046, EC 3.5.4.16). Catalysed by GTP cyclohydrolase IA: Vapar_4119.
3. 2,5-Diaminopyrimidine nucleoside triphosphate <=> 2,5-Diamino-6-(5'-triphosphoryl-3',4'-trihydroxy-2'-oxopentyl)-amino-4-oxopyrimidine (R05048, EC 3.5.4.16). Catalysed by GTP cyclohydrolase IA: Vapar_4119.
4. 2,5-Diamino-6-(5'-triphosphoryl-3',4'-trihydroxy-2'-oxopentyl)-amino-4-oxopyrimidine <=> 7,8-Dihydroneopterin 3'-triphosphate. 7,8-Dihydroneopterin 3'-triphosphate + H2O <=> 2,5-Diamino-6-(5'-triphosphoryl-3',4'-trihydroxy-2'-oxopentyl)-amino-4-oxopyrimidine (R04639, EC 3.5.4.16). Catalysed by GTP cyclohydrolase IA: Vapar_4119.
5. 7,8-Dihydroneopterin 3'-triphosphate <=> Dihydroneopterin phosphate. 7,8-Dihydroneopterin 3'-triphosphate + H2O <=> Dihydroneopterin phosphate + Diphosphate (R04638, EC 3.6.1.67). Catalysed by dihydroneopterin triphosphate diphosphatase: Vapar_4121.
6. Dihydroneopterin phosphate <=> 7,8-Dihydroneopterin. Reaction R04621. No gene is listed for this step.
  Alternative to steps 5-6: 7,8-Dihydroneopterin 3'-triphosphate <=> 7,8-Dihydroneopterin. 7,8-Dihydroneopterin 3'-triphosphate + 3 H2O <=> 7,8-Dihydroneopterin + 3 Orthophosphate (R04620, EC 3.1.3.1). Catalysed by alkaline phosphatase D: Vapar_3997, Vapar_5658.
7. 7,8-Dihydroneopterin <=> 6-(Hydroxymethyl)-7,8-dihydropterin. 7,8-Dihydroneopterin <=> Glycolaldehyde + 6-(Hydroxymethyl)-7,8-dihydropterin (R03504, EC 4.1.2.25). Catalysed by 7,8-dihydroneopterin aldolase/epimerase/oxygenase: Vapar_0975, Vapar_3078.
8. 6-(Hydroxymethyl)-7,8-dihydropterin <=> 6-Hydroxymethyl-7,8-dihydropterin diphosphate. ATP + 6-(Hydroxymethyl)-7,8-dihydropterin <=> AMP + 6-Hydroxymethyl-7,8-dihydropterin diphosphate (R03503, EC 2.7.6.3). Catalysed by 2-amino-4-hydroxy-6-hydroxymethyldihydropteridine diphosphokinase: Vapar_1468.
9. From the product of step 7: 6-(Hydroxymethyl)-7,8-dihydropterin <=> Dihydropteroate. 6-(Hydroxymethyl)-7,8-dihydropterin + 4-Aminobenzoate <=> Dihydropteroate + H2O (R03066, EC 2.5.1.15). Catalysed by dihydropteroate synthase: Vapar_2625.

This pathway is Metabolic pathways - Variovorax paradoxus S110.
KEGG pathway vap01100
Class: Pathway map
